De Novo Triacylglycerol Biosynthesis TG(20:3(8Z,11Z,14Z)/20:2(11Z,14Z)/22:5(7Z,10Z,13Z,16Z,19Z)) (PW143172)

Organism: Mus musculus
Category: Metabolic
Propagated by homology from PW036009

Description
A triglyceride (TG, triacylglycerol, TAG, or triacylglyceride) is an ester derived from glycerol and three fatty acids. Triglycerides are the main constituents of body fat in humans and other animals, as well as vegetable fat. They are also present in the blood to enable the bidirectional transference of adipose fat and blood glucose from the liver, and are a major component of human skin oils. (Wikipedia) De novo biosynthesis of triglycerides is also known as the phosphatidic acid pathway, and it is mainly associated with the liver and adipose tissue. All membrane-localized enzymes are coloured dark green in the image. First, dihydroxyacetone phosphate (or glycerone phosphate) from glycolysis is used by the cytosolic enzyme glycerol-3-phosphate dehydrogenase [NAD(+)] to synthesize sn-glycerol 3-phosphate. Second, the mitochondrial outer membrane enzyme glycerol-3-phosphate acyltransferase esterifies an acyl-group to the sn-1 position of sn-glycerol 3-phosphate to form 1-acyl-sn-glycerol 3-phosphate (lysophosphatidic acid or LPA). The next three steps are localized to the endoplasmic reticulum membrane. The enzyme 1-acyl-sn-glycerol-3-phosphate acyltransferase converts LPA into phosphatidic acid (1,2-diacyl-sn-glycerol 3-phosphate) by esterifying an acyl-group to the sn-2 position of the glycerol backbone. Next, magnesium-dependent phosphatidate phosphatase catalyzes the conversion of phosphatidic acid into diacylglycerol. Last, the enzyme diacylglycerol O-acyltransferase synthesizes triacylglycerol from diacylglycerol and a fatty acyl-CoA.

Reactions among these elements
1. Dihydroxyacetone phosphate + NADH => Glycerol 3-phosphate + NAD; catalyst: Glycerol-3-phosphate dehydrogenase [NAD(+)], cytoplasmic (Gpd1)
2. Dihomo-γ-Linolenoyl-CoA + Glycerol 3-phosphate => Coenzyme A + LysoPA(20:3(8Z,11Z,14Z)/0:0); catalyst: Glycerol-3-phosphate acyltransferase (Gpam)
3. LysoPA(20:3(8Z,11Z,14Z)/0:0) + Eicosadienoyl-CoA => Coenzyme A + PA(20:3(8Z,11Z,14Z)/20:2(11Z,14Z)); catalyst: 1-Acyl-sn-glycerol-3-phosphate acyltransferase
4. PA(20:3(8Z,11Z,14Z)/20:2(11Z,14Z)) + Water => DG(20:3(8Z,11Z,14Z)/20:2(11Z,14Z)/0:0) + Phosphate; catalyst: Phosphatidate phosphatase
5. DG(20:3(8Z,11Z,14Z)/20:2(11Z,14Z)/0:0) + Clupanodonoyl-CoA => TG(20:3(8Z,11Z,14Z)/20:2(11Z,14Z)/22:5(7Z,10Z,13Z,16Z,19Z)) + Coenzyme A; catalyst: Diacylglycerol O-acyltransferase

Proteins
Glycerol-3-phosphate dehydrogenase [NAD(+)], cytoplasmic (Gpd1, P13707); Glycerol-3-phosphate dehydrogenase [NAD(+)], cytoplasmic (Gpd1, Q5DTS5); Glycerol-3-phosphate acyltransferase; 1-acyl-sn-glycerol-3-phosphate acyltransferase

Genes in the diagram
Gpam, Agpat1, Lpin1, Dgat1

Metabolites
Clupanodonoyl-CoA; Coenzyme A; DG(20:3(8Z,11Z,14Z)/20:2(11Z,14Z)/0:0); Dihomo-γ-Linolenoyl-CoA; Dihydroxyacetone phosphate; Eicosadienoyl-CoA; Glycerol 3-phosphate; Hydrogen Ion; LysoPA(20:3(8Z,11Z,14Z)/0:0); NAD; NADH; PA(20:3(8Z,11Z,14Z)/20:2(11Z,14Z)); Phosphate; TG(20:3(8Z,11Z,14Z)/20:2(11Z,14Z)/22:5(7Z,10Z,13Z,16Z,19Z)); Water